META-1 (Salb-GEM): salinosporamide A biosynthesis
Organism: Streptomyces albus J1074
3 reactions and 4 genes.

- 5'-chloro-5'-deoxyadenosine + phosphate => adenine + 5-chloro-5-deoxyribose 1-phosphate in the system. chloro-purine nucleoside phosphorylase (EC 2.4.2.1), encoded by AGI88510.1. PMID 19590008.
- 4-chloro-3-hydroxybutyryl-CoA => 4-chloro-crotonyl-CoA + H2O in the system. 4-chloro-3-hydroxybutyryl-CoA dehydratase, encoded by AGI86619.1 or AGI91437.1. PMID 19590008.
- CO2 + 4-chloro-crotonyl-CoA + NADH => chloroethylmalonyl-CoA + NAD+ in the system. chloroethylmalonyl-CoA decarboxylase, encoded by AGI86858.1. PMID 19590008.